Pathway: Steroid biosynthesis - Cryptococcus deneoformans B-3501A
KEGG pathway cnb00100
Organism: Cryptococcus deneoformans B-3501A (Eukaryotes > Fungi > Basidiomycetes > Tremellomycetes)
Projected from a reference pathway through KEGG orthologs, so not all of it need apply to this organism.
Class: Metabolism > Lipid metabolism

[Ergocalciferol biosynthesis, FPP => ergosterol/ergocalciferol (module M00102, complete in this genome)]
(1) trans,trans-Farnesyl diphosphate => Presqualene diphosphate. 2 trans,trans-Farnesyl diphosphate <=> Diphosphate + Presqualene diphosphate (R00702, EC 2.5.1.21). Catalysed by farnesyl-diphosphate farnesyltransferase: CNBC1530.
(2) Presqualene diphosphate => Squalene. Presqualene diphosphate + NADPH + H+ <=> Diphosphate + Squalene + NADP+ (R02872, EC 2.5.1.21). Catalysed by farnesyl-diphosphate farnesyltransferase: CNBC1530.
(3) Squalene => (S)-2,3-Epoxysqualene. Squalene + Oxygen + [Reduced NADPH---hemoprotein reductase] <=> (S)-2,3-Epoxysqualene + [Oxidized NADPH---hemoprotein reductase] + H2O (R02874, EC 1.14.14.17). Catalysed by squalene monooxygenase: CNBD0290.
(4) (S)-2,3-Epoxysqualene <=> Lanosterol (R03199, EC 5.4.99.7). Catalysed by lanosterol synthase: CNBD3820.
(5) Lanosterol => 4,4-Dimethyl-5alpha-cholesta-8,14,24-trien-3beta-ol. Lanosterol + 3 [Reduced NADPH---hemoprotein reductase] + 3 Oxygen <=> 4,4-Dimethyl-5alpha-cholesta-8,14,24-trien-3beta-ol + Formate + 3 [Oxidized NADPH---hemoprotein reductase] + 4 H2O (R05640, EC 1.14.14.154). Catalysed by sterol 14alpha-demethylase: CNBA0300.
(6) 4,4-Dimethyl-5alpha-cholesta-8,14,24-trien-3beta-ol => 14-Demethyllanosterol. 14-Demethyllanosterol + NADP+ <=> 4,4-Dimethyl-5alpha-cholesta-8,14,24-trien-3beta-ol + NADPH + H+ (R05639, EC 1.3.1.70). Catalysed by Delta14-sterol reductase: CNBA1040.
(7) 14-Demethyllanosterol => 4alpha-Methylzymosterol-4-carboxylate. 14-Demethyllanosterol + 6 Ferrocytochrome b5 + 3 Oxygen + 6 H+ <=> 4alpha-Methylzymosterol-4-carboxylate + 6 Ferricytochrome b5 + 4 H2O (R07509, EC 1.14.18.9). Catalysed by methylsterol monooxygenase: CNBC4830.
(8) 4alpha-Methylzymosterol-4-carboxylate => 3-Keto-4-methylzymosterol. 4alpha-Methylzymosterol-4-carboxylate + NADP+ <=> 3-Keto-4-methylzymosterol + NADPH + H+ + CO2 (R07494, EC 1.1.1.170). Catalysed by sterol-4alpha-carboxylate 3-dehydrogenase (decarboxylating): CNBJ3060.
(9) 3-Keto-4-methylzymosterol => 4alpha-Methylzymosterol. 3-Keto-4-methylzymosterol + NADPH + H+ <=> 4alpha-Methylzymosterol + NADP+ (R07495, EC 1.1.1.270). Catalysed by 3-keto steroid reductase: CNBD3330.
(10) 4alpha-Methylzymosterol => 4alpha-Carboxy-5alpha-cholesta-8,24-dien-3beta-ol. 4alpha-Methylzymosterol + 6 Ferrocytochrome b5 + 3 Oxygen + 6 H+ <=> 4alpha-Carboxy-5alpha-cholesta-8,24-dien-3beta-ol + 6 Ferricytochrome b5 + 4 H2O (R12403, EC 1.14.18.9). Catalysed by methylsterol monooxygenase: CNBC4830.
(11) 4alpha-Carboxy-5alpha-cholesta-8,24-dien-3beta-ol => Zymosterone. 4alpha-Carboxy-5alpha-cholesta-8,24-dien-3beta-ol + NADP+ <=> Zymosterone + NADPH + H+ + CO2 (R12404, EC 1.1.1.170). Catalysed by sterol-4alpha-carboxylate 3-dehydrogenase (decarboxylating): CNBJ3060.
(12) Zymosterone => Zymosterol. Zymosterone + NADPH + H+ <=> Zymosterol + NADP+ (R12405, EC 1.1.1.270). Catalysed by 3-keto steroid reductase: CNBD3330.
(13) Zymosterol => Fecosterol. S-Adenosyl-L-methionine + Zymosterol <=> S-Adenosyl-L-homocysteine + Fecosterol (R04427, EC 2.1.1.41). Catalysed by sterol 24-C-methyltransferase: CNBB2600.
(14) Fecosterol <=> Episterol (R07497). Catalysed by C-8 sterol isomerase: CNBA8120.
(15) Episterol => 5-Dehydroepisterol. Episterol + 2 Ferrocytochrome b5 + Oxygen + 2 H+ <=> 5-Dehydroepisterol + 2 Ferricytochrome b5 + 2 H2O (R07491, EC 1.14.19.20). Catalysed by Delta7-sterol 5-desaturase: CNBA4830.
(16) 5-Dehydroepisterol => Ergosta-5,7,22,24(28)-tetraen-3beta-ol. 5-Dehydroepisterol + NADPH + H+ + Oxygen <=> Ergosta-5,7,22,24(28)-tetraen-3beta-ol + NADP+ + 2 H2O (R07506, EC 1.14.19.41). Catalysed by sterol 22-desaturase: CNBF1100.
(17) Ergosta-5,7,22,24(28)-tetraen-3beta-ol => Ergosterol. Ergosterol + NADP+ <=> Ergosta-5,7,22,24(28)-tetraen-3beta-ol + NADPH + H+ (R05641, EC 1.3.1.71). Catalysed by Delta24(24(1))-sterol reductase: CNBC2700.
(18) Ergosterol => Vitamin D2. Ergosterol + hn <=> Vitamin D2 (R03677). Non-enzymatic.

[Further reactions]
Cycloartenol => 24-Methylidenecycloartanol. Cycloartenol + S-Adenosyl-L-methionine <=> 24-Methylidenecycloartanol + S-Adenosyl-L-homocysteine (R07481, EC 2.1.1.41). Catalysed by sterol 24-C-methyltransferase: CNBB2600.
Obtusifoliol => 4alpha-Methyl-5alpha-ergosta-8,14,24(28)-trien-3beta-ol. Obtusifoliol + 3 [Reduced NADPH---hemoprotein reductase] + 3 Oxygen <=> 4alpha-Methyl-5alpha-ergosta-8,14,24(28)-trien-3beta-ol + Formate + 3 [Oxidized NADPH---hemoprotein reductase] + 4 H2O (R05731, EC 1.14.14.154). Catalysed by sterol 14alpha-demethylase: CNBA0300.
4alpha-Methyl-5alpha-ergosta-8,14,24(28)-trien-3beta-ol => 4alpha-Methylfecosterol. 4alpha-Methyl-5alpha-ergosta-8,14,24(28)-trien-3beta-ol + NADPH + H+ <=> 4alpha-Methylfecosterol + NADP+ (R07483, EC 1.3.1.70). Catalysed by Delta14-sterol reductase: CNBA1040.
Delta7-Avenasterol => 5-Dehydroavenasterol. Delta7-Avenasterol + 2 Ferrocytochrome b5 + Oxygen + 2 H+ <=> 5-Dehydroavenasterol + 2 Ferricytochrome b5 + 2 H2O (R07486, EC 1.14.19.20). Catalysed by Delta7-sterol 5-desaturase: CNBA4830.
Lathosterol => 7-Dehydrocholesterol. Lathosterol + 2 Ferrocytochrome b5 + Oxygen + 2 H+ <=> 7-Dehydrocholesterol + 2 Ferricytochrome b5 + 2 H2O (R07215, EC 1.14.19.20). Catalysed by Delta7-sterol 5-desaturase: CNBA4830.
Episterol => 5,7,24(28)-Ergostatrienol. Episterol + 2 Ferrocytochrome b5 + Oxygen + 2 H+ <=> 5,7,24(28)-Ergostatrienol + 2 Ferricytochrome b5 + 2 H2O (R07505). Catalysed by Delta7-sterol 5-desaturase: CNBA4830.
Lanosterol => 4,4-Dimethyl-5alpha-cholesta-8,14,24-trien-3beta-ol. Lanosterol + 6 Reduced ferredoxin + 6 H+ + 3 Oxygen <=> 4,4-Dimethyl-5alpha-cholesta-8,14,24-trien-3beta-ol + Formate + 6 Oxidized ferredoxin + 4 H2O (R12323, EC 1.14.15.36). Catalysed by sterol 14alpha-demethylase: CNBA0300.
Cholesterol <=> Cholesterol ester. Acyl-CoA + Cholesterol <=> CoA + Cholesterol ester (R01461, EC 2.3.1.26). Catalysed by sterol O-acyltransferase: CNBF3580.
Cholesterol ester => Cholesterol. Cholesterol ester + H2O <=> Cholesterol + Fatty acid (R01462, EC 3.1.1.13). Catalysed by lysosomal acid lipase/cholesteryl ester hydrolase: CNBA5580.

[Modules complete in this genome]
Ergocalciferol biosynthesis, FPP => ergosterol/ergocalciferol (M00102)
